One subsystem of KBase model GCF_000313175.2, a genome-scale metabolic model of Leptospira santarosai serovar Shermani str. LT 821: 6 reactions and 8 genes.
The model file names no subsystems; reactions are grouped by the subsystem or pathway that their identifiers have in BiGG, VMH, KEGG or MetaCyc, so a group may be only a fragment of its pathway.

1. dTTP:alpha-D-glucose-1-phosphate thymidylyltransferase, EC 2.7.7.24
   Glucose-1-phosphate + TTP <=> PPi + dTDPglucose  (cytosol)
   Genes: LSS_RS15360 and rfbA
   KEGG R02328

2. dTDPglucose 4,6-hydro-lyase, EC 4.2.1.46
   dTDPglucose => H2O + dTDP-4-oxo-6-deoxy-D-glucose  (cytosol)
   Genes: rfbB and LSS_RS10575
   KEGG R06513

3. dTDP-4-dehydro-6-deoxy-D-glucose 3,5-epimerase, EC 5.1.3.13
   dTDP-4-oxo-6-deoxy-D-glucose <=> dTDP-4-oxo-L-rhamnose  (cytosol)
   Genes: rfbC
   KEGG R06514

4. dTDP-6-deoxy-L-mannose:NADP+ 4-oxidoreductase, EC 1.1.1.133
   NADP + dTDP-rhamnose <=> NADPH + H+ + dTDP-4-oxo-L-rhamnose  (cytosol)
   Genes: rfbD
   KEGG R02777

5. 1D-myo-Inositol 3-phosphate phosphohydrolase, EC 3.1.3.25
   H2O + Inositol 3-phosphate => Phosphate + L-Inositol  (cytosol)
   Genes: LSS_RS00830
   KEGG R01187

6. ATP:D-glucose 6-phosphotransferase, EC 2.7.1.1, 2.7.1.2
   ATP + D-Glucose <=> ADP + H+ + D-glucose-6-phosphate  (cytosol)
   Genes: LSS_RS12070
   KEGG R00299

Genes: rfbC, rfbB, LSS_RS10575, LSS_RS15360, rfbA, LSS_RS00830, LSS_RS12070, rfbD

Subsystem: Streptomycin biosynthesis